One subsystem of 2024225.0 (lanl/friendlyNets), a genome-scale metabolic model of Prevotella sp. P5-108: 58 reactions and 33 genes.
The model file names no subsystems; reactions are grouped by the subsystem or pathway that their identifiers have in BiGG, VMH, KEGG or MetaCyc, so a group may be only a fragment of its pathway.

- ATP + CMP + H+ ⇌ ADP + CDP in the cytosol. ATP:CMP phosphotransferase (EC 2.7.4.14, 2.7.4.25), encoded by WP_094466414.1 or WP_094388739.1.
- ATP + CDP ⇌ ADP + CTP in the cytosol. ATP:CDP phosphotransferase (EC 2.7.4.6), encoded by WP_022310651.1.
- trdrd + CTP → trdox + H2O + dCTP in the cytosol. 2'-Deoxyuridine 5'-triphosphate:oxydized-thioredoxin 2'-oxidoreductase (EC 1.17.4.2), encoded by WP_022310194.1.
- dCDP + ATP ⇌ dCTP + ADP in the cytosol. ATP:dCDP phosphotransferase (EC 2.7.4.6), encoded by WP_022310651.1.
- Cytidine + dCTP ⇌ CMP + H+ + dCDP in the cytosol. dCTP:cytidine 5'-phosphotransferase (EC 2.7.1.48), encoded by WP_094466265.1 or WP_094423245.1.
- dCMP + ATP + H+ ⇌ ADP + dCDP in the cytosol. ATP:dCMP phosphotransferase (EC 2.7.4.14, 2.7.4.25), encoded by WP_094466414.1 or WP_094388739.1.
- Uridine + dCTP ⇌ H+ + UMP + dCDP in the cytosol. dCTP:uridine 5'-phosphotransferase (EC 2.7.1.48), encoded by WP_094466265.1 or WP_094423245.1.
- dATP + Uridine ⇌ dADP + H+ + UMP in the cytosol. dATP:uridine 5'-phosphotransferase (EC 2.7.1.48), encoded by WP_094466265.1 or WP_094423245.1.
- H2O + UMP → Phosphate + Uridine in the cytosol. Uridine 5'-monophosphate phosphohydrolase (EC 3.1.3.5), encoded by WP_173849878.1 or WP_094466798.1 or WP_094466137.1 or WP_022311328.1.
- Uridine + TTP → H+ + UMP + dTDP in the cytosol. dTTP:uridine 5'-phosphotransferase (EC 2.7.1.48), encoded by WP_094466265.1 or WP_094423245.1.
- dGTP + Uridine ⇌ H+ + UMP + dGDP in the cytosol. dGTP:uridine 5'-phosphotransferase (EC 2.7.1.48), encoded by WP_094466265.1 or WP_094423245.1.
- ATP + H+ + UMP ⇌ ADP + UDP in the cytosol. ATP:UMP phosphotransferase (EC 2.7.4.14, 2.7.4.22, 2.7.4.4), encoded by WP_022309541.1.
- Uridine + dUTP ⇌ H+ + UMP + dUDP in the cytosol. dUTP:uridine 5'-phosphotransferase (EC 2.7.1.48), encoded by WP_094466265.1 or WP_094423245.1.
- ITP + Uridine ⇌ H+ + IDP + UMP in the cytosol. ITP:uridine 5'-phosphotransferase (EC 2.7.1.48), encoded by WP_094423245.1.
- ITP + Cytidine ⇌ IDP + CMP + H+ in the cytosol. ITP:cytidine 5'-phosphotransferase (EC 2.7.1.48), encoded by WP_094423245.1.
- dUTP + Cytidine ⇌ dUDP + CMP + H+ in the cytosol. dUTP:cytidine 5'-phosphotransferase (EC 2.7.1.48), encoded by WP_094466265.1 or WP_094423245.1.
- ATP + dUDP ⇌ ADP + dUTP in the cytosol. ATP:dUDP phosphotransferase (EC 2.7.4.6), encoded by WP_022310651.1.
- H2O + dUTP → PPi + 2 H+ + dUMP in the cytosol. dUTP nucleotidohydrolase (EC 3.6.1.19, 3.6.1.23), encoded by WP_022310680.1.
- H2O + dUMP → Phosphate + Deoxyuridine in the cytosol. 2'-Deoxyuridine 5'-monophosphate phosphohydrolase (EC 3.1.3.5), encoded by WP_173849878.1 or WP_173849878.1 or WP_094466798.1 or WP_094466137.1 or WP_022311328.1.
- ATP + Deoxyuridine → ADP + H+ + dUMP in the cytosol. ATP:deoxyuridine 5'-phosphotransferase (EC 2.7.1.21), encoded by WP_094384713.1.
- 5-10-Methylenetetrahydrofolate + dUMP → dTMP + Dihydrofolate in the cytosol. 5,10-Methylenetetrahydrofolate:dUMP C-methyltransferase (EC 2.1.1.45), encoded by WP_094386671.1.
- dTMP + H2O → Phosphate + Thymidine in the cytosol. Thymidylate 5'-phosphohydrolase (EC 3.1.3.35, 3.1.3.5), encoded by WP_173849878.1 or WP_094466798.1 or WP_094466137.1 or WP_022311328.1.
- ATP + Thymidine → ADP + H+ + dTMP in the cytosol. ATP:thymidine 5'-phosphotransferase (EC 2.7.1.21), encoded by WP_094384713.1.
- ATP + H+ + dTMP → ADP + dTDP in the cytosol. ATP:dTMP phosphotransferase (EC 2.7.4.12, 2.7.4.13, 2.7.4.9), no gene assigned.
- ATP + dTDP ⇌ ADP + TTP in the cytosol. ATP:dTDP phosphotransferase (EC 2.7.4.6), encoded by WP_022310651.1.
- TTP + Cytidine → CMP + H+ + dTDP in the cytosol. dTTP:cytidine 5'-phosphotransferase (EC 2.7.1.48), encoded by WP_094466265.1 or WP_094423245.1.
- Phosphate + Deoxyuridine ⇌ Uracil + deoxyribose-1-phosphate in the cytosol. deoxyuridine:orthophosphate 2-deoxy-D-ribosyltransferase (EC 2.4.2.1, 2.4.2.23, 2.4.2.3), encoded by WP_094466764.1 or WP_022310284.1.
- Uracil + PRPP → PPi + H+ + UMP in the cytosol. UMP:diphosphate phospho-alpha-D-ribosyltransferase (EC 2.4.2.9), encoded by WP_094389204.1.
- Phosphate + Uridine ⇌ Uracil + Ribose 1-phosphate in the cytosol. Uridine:phosphate alpha-D-ribosyltransferase (EC 2.4.2.2, 2.4.2.3), encoded by WP_254046470.1 or WP_006743466.1.
- dGTP + Cytidine ⇌ CMP + H+ + dGDP in the cytosol. dGTP:cytidine 5'-phosphotransferase (EC 2.7.1.48), encoded by WP_094466265.1 or WP_094423245.1.
- UTP + Uridine → UDP + H+ + UMP in the cytosol. UTP:uridine 5'-phosphotransferase (EC 2.7.1.48), encoded by WP_094466265.1 or WP_094423245.1.
- GTP + Uridine → GDP + H+ + UMP in the cytosol. GTP:uridine 5'-phosphotransferase (EC 2.7.1.48), encoded by WP_094423245.1.
- ATP + Uridine → ADP + H+ + UMP in the cytosol. ATP:uridine 5'-phosphotransferase (EC 2.7.1.48), encoded by WP_094423245.1.
- dATP + Cytidine ⇌ CMP + H+ + dADP in the cytosol. dATP:cytidine 5'-phosphotransferase (EC 2.7.1.48), encoded by WP_094466265.1 or WP_094423245.1.
- NADPH + H+ + trdox ⇌ NADP + trdrd in the cytosol. NADPH:oxidized-thioredoxin oxidoreductase (EC 1.6.4.5, 1.8.1.9), encoded by WP_022309916.1.
- UTP + trdrd → H2O + dUTP + trdox in the cytosol. 2'-Deoxyuridine 5'-triphosphate:oxydized-thioredoxin 2'-oxidoreductase (EC 1.17.4.2), encoded by WP_022310194.1.
- H2O + CTP → PPi + CMP + 2 H+ in the cytosol. CTP diphosphohydrolase (diphosphate-forming) (EC 3.6.1.-, 3.6.1.65, 3.6.1.8), encoded by WP_094467162.1.
- 2'-Deoxy-5-hydroxymethylcytidine-5'-diphosphate + ATP → 2'-Deoxy-5-hydroxymethylcytidine-5'-triphosphate + ADP in the cytosol. ATP:2'-deoxy-5-hydroxymethylcytidine-5'-diphosphate phosphotransferase (EC 2.7.4.6), encoded by WP_022310651.1.
- H2O + dCMP → Deoxycytidine + Phosphate in the cytosol. 2'-Deoxycytidine 5'-monophosphate phosphohydrolase (EC 3.1.3.-, 3.1.3.5), encoded by WP_173849878.1 or WP_094466798.1 or WP_094466137.1 or WP_022311328.1.
- H2O + H+ + Deoxycytidine → NH3 + Deoxyuridine in the cytosol. Deoxycytidine aminohydrolase (EC 3.5.4.14, 3.5.4.5), encoded by WP_094386442.1.
- H2O + H+ + dCMP → dUMP + NH3 in the cytosol. dCMP aminohydrolase (EC 3.5.4.12), encoded by WP_022309945.1.
- S-Dihydroorotate + H2O ⇌ N-Carbamoyl-L-aspartate + H+ in the cytosol. (S)-Dihydroorotate amidohydrolase (EC 3.5.2.3), encoded by WP_094466295.1.
- 2',3'-Cyclic CMP + H2O → 3'-CMP + H+ in the cytosol. 2',3'-Cyclic CMP 3'-nucleotidohydrolase (EC 3.1.4.16), encoded by WP_094466798.1.
- H2O + CMP → Phosphate + Cytidine in the cytosol. Cytidine-5'-monophosphate phosphohydrolase (EC 3.1.3.5, 3.1.3.91), encoded by WP_173849878.1 or WP_094466798.1 or WP_094466137.1 or WP_022311328.1.
- GTP + Cytidine → GDP + CMP + H+ in the cytosol. GTP:cytidine 5'-phosphotransferase (EC 2.7.1.-, 2.7.1.48), encoded by WP_094423245.1.
- ATP + Cytidine → ADP + CMP + H+ in the cytosol. ATP:cytidine 5'-phosphotransferase (EC 2.7.1.-, 2.7.1.213, 2.7.1.48), encoded by WP_094423245.1.
- UTP + Cytidine → UDP + CMP + H+ in the cytosol. UTP:cytidine 5'-phosphotransferase (EC 2.7.1.48), encoded by WP_094423245.1.
- H2O + H+ + Cytidine → NH3 + Uridine in the cytosol. Cytidine aminohydrolase (EC 3.5.4.5), encoded by WP_094386442.1.
- 2',3'-Cyclic UMP + H2O → 3'-UMP + H+ in the cytosol. 2',3'-Cyclic UMP 3'-nucleotidohydrolase (EC 3.1.4.16), encoded by WP_094466798.1.
- H2O + 2 ATP + L-Glutamine + H2CO3 → 2 ADP + Phosphate + L-Glutamate + 2 H+ + Carbamoylphosphate in the cytosol. hydrogen-carbonate:L-glutamine amido-ligase (ADP-forming, carbamate-phosphorylating) (EC 6.3.5.5), encoded by WP_094466808.1 and WP_094466807.1.
- L-Aspartate + Carbamoylphosphate → Phosphate + H+ + N-Carbamoyl-L-aspartate in the cytosol. Carbamoyl-phosphate:L-aspartate carbamoyltransferase (EC 2.1.3.2), encoded by WP_094387519.1 or WP_094387518.1.
- NAD + S-Dihydroorotate ⇌ NADH + H+ + Orotate in the cytosol. (S)-dihydroorotate:NAD+ oxidoreductase (EC 1.3.1.14, 1.3.3.2), encoded by WP_022310778.1 or WP_022310777.1.
- Orotate + PRPP → PPi + H+ + Orotidylic acid in the cytosol. Orotidine-5'-phosphate:diphosphate phospho-alpha-D-ribosyl-transferase (EC 2.4.2.10), encoded by WP_094466186.1.
- Orotidylic acid + H+ → UMP + CO2 in the cytosol. orotidine-5'-phosphate carboxy-lyase (UMP-forming) (EC 4.1.1.23), encoded by WP_094466651.1.
- ATP + UDP ⇌ ADP + UTP in the cytosol. ATP:UDP phosphotransferase (EC 2.7.4.6), encoded by WP_022310651.1.
- H2O + UTP → PPi + 2 H+ + UMP in the cytosol. Uridine triphosphate pyrophosphohydrolase (EC 3.6.1.19, 3.6.1.8), encoded by WP_094467162.1.
- H2O + ATP + L-Glutamine + UTP → ADP + Phosphate + L-Glutamate + CTP + 2 H+ in the cytosol. UTP:L-glutamine amido-ligase (ADP-forming) (EC 6.3.4.2), encoded by WP_094467141.1.
- ATP + NH3 + UTP → ADP + Phosphate + CTP + 2 H+ in the cytosol. UTP:ammonia ligase(ADP-forming) (EC 6.3.4.2), encoded by WP_094467141.1.

Genes: WP_094466414.1, WP_094388739.1, WP_022310651.1, WP_094466265.1, WP_094423245.1, WP_173849878.1, WP_094466798.1, WP_094466137.1, WP_022311328.1, WP_022310194.1, WP_094466651.1, WP_022309945.1, WP_094466186.1, WP_094466295.1, WP_094467162.1, WP_094384713.1, WP_094389204.1, WP_094467141.1, WP_094387519.1, WP_094387518.1, WP_094466808.1, WP_094466807.1, WP_254046470.1, WP_006743466.1, WP_022310778.1, WP_022310777.1, WP_094386442.1, WP_022309541.1, WP_094466764.1, WP_022310284.1, WP_022310680.1, WP_022309916.1, WP_094386671.1

Subsystem: Pyrimidine metabolism